blankName (saracardoso/Metabolic_Models): Purine metabolism
Organism: Homo sapiens
104 reactions and 138 genes.

- ADP + H2O -> AMP + H+ + Pi in the cytosol. MAR03998 (EC 3.6.1.5, 3.6.1.6), encoded by ENTPD2 or ENTPD1 or ENTPD3 or CANT1 or ENTPD5 or ENTPD8 or ENTPD4 or ENTPD6. PMID 11278936. Rhea 61437, 61436; KEGG R00122; MetaNetX MNXR96129. Closed in the default model.
- ATP -> cAMP + PPi in the cytosol. MAR04000 (EC 4.6.1.1, 4.6.1.2), encoded by (GUCY1B1 and GUCY1A1) or GUCY2C or ADCY2 or GUCY2F or ADCY7 or ADCY4 or GUCY2D or ADCY3 or ADCY10 or GUCY1A2 or ADCY8 or NPR2 or ADCY9 or ADCY1 or NPR1 or ADCY5 or ADCY6. PMID 10966920, 15659711. KEGG R00089; MetaNetX MNXR95444.
- cAMP + H2O -> AMP + H+ in the cytosol. MAR04014 (EC 3.1.4.17), encoded by PDE4A or PDE8A or PDE6C or PDE4C or PDE10A or PDE8B or PDE4D or PDE1A or PDE1B or PDE11A or PDE6A or PDE6B or IL18BP or PDE5A or PDE6H or PDE3B or PDE1C or PDE6D or PDE9A or PDE7B or PDE3A or PDE4B or PDE6G or PDE2A or PDE7A. PMID 10441464, 11368177, 14604994, 17324123, 3007144. KEGG R00191; MetaNetX MNXR95886. Closed in the default model.
- 2 ADP -> AMP + ATP in the cytosol. MAR04002 (EC 2.7.4.3), encoded by AK2 or AK6 or AK1 or AK7 or AK3 or AK5 or AK9 or AK4 or AK8 or TAF9. PMID 16798851, 1969292, 211388, 6182143, 6244157. Rhea 12976, 12973; KEGG R00127; MetaNetX MNXR95450. Closed in the default model.
- 2 ADP -> AMP + ATP in the mitochondria. MAR04004 (EC 2.7.4.3), encoded by AK2 or AK6 or AK1 or AK7 or AK3 or AK5 or AK9 or AK4 or AK8 or TAF9. PMID 16798851, 1969292, 211388, 6182143, 6244157. Rhea 12976, 12973; KEGG R00127; MetaNetX MNXR95450. Closed in the default model.
- AMP + H2O -> adenosine + Pi in the cytosol. MAR04010 (EC 3.1.3.5), encoded by ACP3 or NT5C2 or NT5C1A or NT5C3A or NT5C or NT5E or NT5C3B or RBAK or NT5C1B or NT5M or NT5C1B-RDH14. PMID 1550832. Rhea 29376, 29375; KEGG R00183; MetaNetX MNXR102037. Closed in the default model.
- adenosine + ATP -> ADP + AMP + H+ in the cytosol. MAR04012 (EC 2.7.1.20, 2.7.1.74), encoded by ADK or DCK. PMID 132087, 3030413, 6315069. Rhea 20825, 20824; KEGG R00185; MetaNetX MNXR95456.
- adenosine + H2O -> inosine + NH3 in the cytosol. MAR04481 (EC 3.5.4.4), encoded by ADA2 or ADA. PMID 15016824. KEGG R01560; MetaNetX MNXR95432.
- inosine + Pi -> hypoxanthine + ribose-1-phosphate in the cytosol. MAR04574 (EC 2.4.2.1), encoded by PNP. PMID 2301, 37803. KEGG R01863; MetaNetX MNXR103347. Closed in the default model.
- IMP + PPi <-> hypoxanthine + PRPP in the cytosol. MAR04418 (EC 2.4.2.8), encoded by HPRT1. PMID 16861950. KEGG R01132; MetaNetX MNXR100752.
- H2O + hypoxanthine + NAD+ -> H+ + NADH + xanthine in the cytosol. MAR04519 (EC 1.17.1.4), encoded by XDH. PMID 2713424, 8248161. Rhea 24671, 24670; KEGG R01768; MetaNetX MNXR100747. Closed in the default model.
- H2O + NAD+ + xanthine -> H+ + NADH + urate in the cytosol. MAR04646 (EC 1.17.1.4), encoded by XDH. PMID 11246119, 12632927. Rhea 16670, 16669; KEGG R02103; MetaNetX MNXR105225.
- H2O2 + urate -> alloxan + 2 H+ + urea in the cytosol. MAR06602 (EC 1.11.1.7), encoded by PRDX6 or EPX or PXDN or PXDNL or LPO. PMID 10600166. MetaNetX MNXR103755. Closed in the default model.
- H2O + O2 + urate <-> 5-hydroxyisourate + H2O2 in the cytosol. MAR06611 (EC 1.7.3.3), no gene assigned. Rhea 21371, 21368; KEGG R02106; MetaNetX MNXR105144.
- 5-hydroxyisourate + H2O -> allantoin + CO2 in the cytosol. MAR06610, no gene assigned. PMID 8248161, 11342423.
- urate -> H+ + urate radical in the cytosol. RE2591C (EC 2.5.1.18), no gene assigned. PMID 8325534. Closed in the default model.
- H2O + urate radical -> hydroxide + urate in the cytosol. MAR06605, no gene assigned. PMID 8325534. Closed in the default model.
- ascorbate + urate radical -> monodehydroascorbate + urate in the cytosol. MAR06606, no gene assigned. PMID 8325534. Closed in the default model.
- H2O + urate radical -> hydroxyl radical + urate in the cytosol. MAR06607, no gene assigned. Closed in the default model.
- H2O + O2 + xanthine -> H2O2 + urate in the cytosol. MAR04649 (EC 1.17.3.2), encoded by XDH. PMID 16087479, 1643670, 16756494, 18600557, 8343533. Rhea 21133, 21132; KEGG R02107; MetaNetX MNXR105228. Closed in the default model.
- Pi + xanthosine <-> ribose-1-phosphate + xanthine in the cytosol. MAR04663 (EC 2.4.2.1), encoded by PNP. PMID 2301, 37803. KEGG R02297; MetaNetX MNXR103349.
- guanosine + Pi <-> guanine + ribose-1-phosphate in the cytosol. MAR04651 (EC 2.4.2.15, 2.4.2.1), encoded by PNP. PMID 2301, 37803. KEGG R02147; MetaNetX MNXR103345.
- GMP + PPi <-> guanine + PRPP in the cytosol. MAR04452 (EC 2.4.2.8), encoded by HPRT1. PMID 15178494, 17081813, 7402756. KEGG R01229; MetaNetX MNXR100409.
- guanine + H2O -> NH3 + xanthine in the cytosol. MAR04518 (EC 3.5.4.3), encoded by GDA. PMID 10348987, 14342518, 16742482, 4821397, 4822729, 950009. KEGG R01676; MetaNetX MNXR100464. Closed in the default model.
- PRPP + xanthine -> PPi + xanthosine-5-phosphate in the cytosol. MAR04664 (EC 2.4.2.22), encoded by HPRT1. KEGG R02142.
- ATP + glutamine + H2O + xanthosine-5-phosphate -> AMP + glutamate + GMP + 2 H+ + PPi in the cytosol. MAR04046 (EC 6.3.5.2), encoded by GMPS. PMID 3436958, 6260205, 8089153. Rhea 11681, 11680; KEGG R01231; MetaNetX MNXR100384.
- ADP + GDP <-> ATP + GMP in the cytosol. MAR04020 (EC 2.7.4.8), encoded by GUK1. PMID 8663313. Rhea 20783, 20780; KEGG R00332; MetaNetX MNXR100144.
- GMP + H+ + NADPH -> IMP + NADP+ + NH3 in the cytosol. MAR04419 (EC 1.7.1.7), encoded by GMPR2 or GMPR. PMID 12009299, 12669231. KEGG R01134; MetaNetX MNXR100382. Closed in the default model.
- FAICAR <-> H2O + IMP in the cytosol. MAR04038 (EC 3.5.4.10), encoded by ATIC. PMID 8567683, 9332377. KEGG R01127; MetaNetX MNXR100783.
- H2O + IMP + NAD+ -> H+ + NADH + xanthosine-5-phosphate in the cytosol. MAR04040 (EC 1.1.1.205), encoded by IMPDH1 or IMPDH2. PMID 4371273. KEGG R01130; MetaNetX MNXR100830.
- ATP + NH3 + xanthosine-5-phosphate -> AMP + GMP + H+ + PPi in the cytosol. MAR04453 (EC 6.3.4.1), encoded by GMPS. PMID 6260205, 6698284, 7559506, 7706277, 8089153. KEGG R01230; MetaNetX MNXR100383.
- GMP + H2O -> guanosine + Pi in the cytosol. MAR04449 (EC 3.1.3.5), encoded by ACP3 or NT5C2 or NT5C1A or NT5C3A or NT5C or NT5E or NT5C3B or RBAK or NT5C1B or NT5M or NT5C1B-RDH14. PMID 10899995. Rhea 27715, 27714; KEGG R01227; MetaNetX MNXR100381. Closed in the default model.
- H2O + xanthosine-5-phosphate -> Pi + xanthosine in the cytosol. MAR04705 (EC 3.1.3.5), encoded by ACP3 or NT5C2 or NT5C1A or NT5C3A or NT5C or NT5E or NT5C3B or RBAK or NT5C1B or NT5M or NT5C1B-RDH14. PMID 11690631, 17405878, 6284244, 7999131. KEGG R02719; MetaNetX MNXR102029.
- aspartate + GTP + IMP -> adenylosuccinate + GDP + 2 H+ + Pi in the cytosol. MAR04042 (EC 6.3.4.4), encoded by ADSS2 or ADSS1. PMID 1592113. KEGG R01135; MetaNetX MNXR95495.
- AMP + fumarate <-> adenylosuccinate in the cytosol. MAR04412 (EC 4.3.2.2), encoded by TNRC6B or ADSL. PMID 1872474. KEGG R01083; MetaNetX MNXR95493.
- H2O + IMP -> inosine + Pi in the cytosol. MAR04417 (EC 3.1.3.5), encoded by ACP3 or NT5C2 or NT5C1A or NT5C3A or NT5C or NT5E or NT5C3B or RBAK or NT5C1B or NT5M or NT5C1B-RDH14. PMID 11690631, 7999131. Rhea 27719, 27718; KEGG R01126; MetaNetX MNXR102030. Closed in the default model.
- ATP + inosine -> ADP + H+ + IMP in the cytosol. Insosine Kinase, no gene assigned. Rhea 21141, 21140; MetaNetX MNXR100845. Closed in the default model.
- 2-deoxy-D-ribose-1-phosphate + guanine <-> deoxyguanosine + Pi in the cytosol. MAR04603 (EC 2.4.2.1, 2.4.2.4), encoded by TYMP or PNP. PMID 2301, 37803. KEGG R01969; MetaNetX MNXR103346.
- ATP + deoxyguanosine -> ADP + dGMP + H+ in the cytosol. MAR04600 (EC 2.7.1.113), encoded by DGUOK. PMID 15748706. KEGG R01967; MetaNetX MNXR97323.
- dGMP + H2O -> deoxyguanosine + Pi in the cytosol. MAR04602 (EC 3.1.3.5), encoded by ACP3 or NT5C2 or NT5C1A or NT5C3A or NT5C or NT5E or NT5C3B or RBAK or NT5C1B or NT5M or NT5C1B-RDH14. PMID 11690631, 17405878, 6284244, 7999131. KEGG R01968; MetaNetX MNXR102038. Closed in the default model.
- ADP + dGDP <-> ATP + dGMP in the cytosol. MAR05353 (EC 2.7.4.8), encoded by GUK1. PMID 164875, 211390, 3024975, 4307347, 5552394. Rhea 12700, 12697; KEGG R02090; MetaNetX MNXR97320.
- AMP + PPi <-> adenine + PRPP in the cytosol. MAR04085 (EC 2.4.2.7), encoded by APRT. PMID 6778226, 692402. Rhea 16612, 16609; KEGG R00190; MetaNetX MNXR95482.
- 2-deoxy-D-ribose-1-phosphate + adenine <-> deoxyadenosine + Pi in the cytosol. MAR04695 (EC 2.4.2.1, 2.4.2.4), encoded by TYMP or PNP. PMID 2301, 37803. KEGG R02557; MetaNetX MNXR103344.
- deoxyadenosine + H2O -> deoxyinosine + NH3 in the cytosol. MAR04694 (EC 3.5.4.4), encoded by ADA2 or ADA. PMID 12381379, 4625871, 9388. KEGG R02556; MetaNetX MNXR97076.
- 2-deoxy-D-ribose-1-phosphate + hypoxanthine <-> deoxyinosine + Pi in the cytosol. MAR04709 (EC 2.4.2.1, 2.4.2.4), encoded by TYMP or PNP. PMID 2301, 37803. KEGG R02748; MetaNetX MNXR103348.
- adenine + H2O -> hypoxanthine + NH3 in the cytosol. MAR09797, no gene assigned. KEGG R01244. Closed in the default model.
- H2O + hypoxanthine + O2 -> H2O2 + xanthine in the cytosol. MAR04520 (EC 1.17.3.2), encoded by XDH. PMID 11993848, 1643670, 3010873, 8343533. KEGG R01769; MetaNetX MNXR105229. Closed in the default model.
- glutamine + H2O + PRPP -> 5-phosphoribosylamine + glutamate + PPi in the cytosol. MAR04406 (EC 2.4.2.14), encoded by PPAT. PMID 447621, 8380692. Rhea 14907, 14905; KEGG R01072; MetaNetX MNXR100287.
- 5-phosphoribosylamine + ATP + glycine -> ADP + GAR + H+ + Pi in the cytosol. MAR04799 (EC 6.3.4.13), encoded by GART. PMID 8299947. KEGG R04144; MetaNetX MNXR103139.
- adenosine + GTP -> AMP + GDP + H+ in the cytosol. Adenosine Kinase, no gene assigned. PMID 16816105, 17403938. Rhea 52533, 52532; MetaNetX MNXR95457. Closed in the default model.
- adenosine + dGTP -> AMP + dGDP + H+ in the cytosol. Adenosine Kinase, no gene assigned. PMID 16816105, 17403938. Rhea 52537, 52536; MetaNetX MNXR95458. Closed in the default model.
- dGDP + H+ + PEP -> dGTP + pyruvate in the cytosol. MAR04573 (EC 2.7.1.40), encoded by PKM or PKLR. PMID 1009117, 7154942. Rhea 30793, 30791; KEGG R01858; MetaNetX MNXR95613. Closed in the default model.
- ADP + dGTP -> ATP + dGDP in the cytosol. MAR04570 (EC 2.7.4.6), encoded by NME1-NME2 or NME3 or NME4 or NME5 or NME7 or NME6 or NME1 or NME2. PMID 11768308, 2546816, 2832402. Rhea 27693, 27690; KEGG R01857; MetaNetX MNXR96118. Closed in the default model.
- AMP + H2O -> adenosine + Pi in the extracellular. MAR04081 (EC 3.1.3.5), encoded by ACP3 or NT5C2 or NT5C1A or NT5C3A or NT5C or NT5E or NT5C3B or RBAK or NT5C1B or NT5M or NT5C1B-RDH14. PMID 1550832. Rhea 29376, 29375; KEGG R00183; MetaNetX MNXR102037. Closed in the default model.
- adenosine + H2O -> inosine + NH3 in the extracellular. MAR04482 (EC 3.5.4.4), encoded by ADA2 or ADA. PMID 15016824. KEGG R01560; MetaNetX MNXR95432.
- AMP + H2O -> adenosine + Pi in the mitochondria. MAR04082 (EC 3.1.3.5), encoded by ACP3 or NT5C2 or NT5C1A or NT5C3A or NT5C or NT5E or NT5C3B or RBAK or NT5C1B or NT5M or NT5C1B-RDH14. PMID 1550832. Rhea 29376, 29375; KEGG R00183; MetaNetX MNXR102037. Closed in the default model.
- GTP -> cGMP + PPi in the cytosol. MAR04022 (EC 4.6.1.1, 4.6.1.2), encoded by (GUCY1B1 and GUCY1A1) or GUCY2C or ADCY2 or GUCY2F or ADCY7 or ADCY4 or GUCY2D or ADCY3 or ADCY10 or GUCY1A2 or ADCY8 or NPR2 or ADCY9 or ADCY1 or NPR1 or ADCY5 or ADCY6. PMID 11952099. KEGG R00434; MetaNetX MNXR100463.
- cGMP + H2O -> GMP + H+ in the cytosol. MAR04048 (EC 3.1.4.17, 3.1.4.35), encoded by PDE4A or PDE8A or PDE6C or PDE4C or PDE10A or PDE8B or PDE4D or PDE1A or PDE1B or PDE11A or PDE6A or PDE6B or IL18BP or PDE5A or PDE6H or PDE3B or PDE1C or PDE6D or PDE9A or PDE7B or PDE3A or PDE4B or PDE6G or PDE2A or PDE7A. PMID 14604994. KEGG R01234; MetaNetX MNXR100078. Closed in the default model.
- AMP + H2O -> IMP + NH3 in the cytosol. MAR04080 (EC 3.5.4.17, 3.5.4.6), encoded by AMPD2 or AMPD1 or AMPD3. PMID 12482028, 7034783. KEGG R00181; MetaNetX MNXR95824.
- AMP + PPi <-> adenine + PRPP in the extracellular. MAR04086 (EC 2.4.2.7), encoded by APRT. PMID 6778226, 692402. Rhea 16612, 16609; KEGG R00190; MetaNetX MNXR95482.
- GDP + H2O -> GMP + H+ + Pi in the extracellular. MAR04134 (EC 3.6.1.5, 3.6.1.6, 3.6.1.42), encoded by ENTPD2 or ENTPD1 or ENTPD3 or CANT1 or ENTPD5 or ENTPD8 or ENTPD4 or ENTPD6. PMID 8529670. Rhea 22157, 22156; KEGG R00328; MetaNetX MNXR101928.
- GMP + H2O -> guanosine + Pi in the extracellular. MAR04450 (EC 3.1.3.5), encoded by ACP3 or NT5C2 or NT5C1A or NT5C3A or NT5C or NT5E or NT5C3B or RBAK or NT5C1B or NT5M or NT5C1B-RDH14. PMID 10899995. Rhea 27715, 27714; KEGG R01227; MetaNetX MNXR100381.
- ADP + GDP <-> ATP + GMP in the mitochondria. MAR04135 (EC 2.7.4.8), encoded by GUK1. PMID 8663313. Rhea 20783, 20780; KEGG R00332; MetaNetX MNXR100144.
- ADP + GMP + H+ -> ATP + guanosine in the mitochondria. MAR04451 (EC 2.7.1.73), no gene assigned. Rhea 27712, 27710; KEGG R01228; MetaNetX MNXR100432.
- GTP + H2O -> GMP + H+ + PPi in the cytosol. MAR04168 (EC 3.6.1.19, 3.6.1.8), encoded by ITPA. PMID 11278832, 4310599. Rhea 29392, 29391; KEGG R00426; MetaNetX MNXR102052.
- GDP + H+ + PEP -> GTP + pyruvate in the cytosol. MAR04171 (EC 2.7.1.40), encoded by PKM or PKLR. PMID 1009117, 7154942. Rhea 30297, 30295; KEGG R00430; MetaNetX MNXR100460. Closed in the default model.
- H2O + ITP -> H+ + IDP + Pi in the extracellular. MAR04290 (EC 3.6.1.5), encoded by ENTPD1 or ENTPD3 or ENTPD8. PMID 15652174, 16752921, 17095758. Rhea 28331, 28330; KEGG R00719; MetaNetX MNXR100892. Closed in the default model.
- glucose + ITP -> glucose-6-phosphate + H+ + IDP in the cytosol. MAR04486 (EC 2.7.1.1), encoded by HKDC1 or HK1 or HK2 or HK3. PMID 16906315, 7061426, 7150652, 8717435. KEGG R00725; MetaNetX MNXR105324. Closed in the default model.
- fructose + ITP -> fructose-6-phosphate + H+ + IDP in the cytosol. MAR04488 (EC 2.7.1.1), encoded by HKDC1 or HK1 or HK2 or HK3. PMID 16906315, 7061426, 7150652, 8717435. KEGG R00876; MetaNetX MNXR105326. Closed in the default model.
- ITP + mannose -> H+ + IDP + mannose-6-phosphate in the cytosol. MAR04492 (EC 2.7.1.1), encoded by HKDC1 or HK1 or HK2 or HK3. PMID 16906315, 7061426, 7150652, 8717435. KEGG R01327; MetaNetX MNXR105328. Closed in the default model.
- glucosamine + ITP -> glucosamine-6-phosphate + H+ + IDP in the cytosol. MAR04495 (EC 2.7.1.1), encoded by HKDC1 or HK1 or HK2 or HK3. PMID 16906315, 7061426, 7150652, 8717435. KEGG R01964; MetaNetX MNXR105330. Closed in the default model.
- ATP + thioredoxin -> dATP + H2O + oxidized thioredoxin in the cytosol. MAR04611 (EC 1.17.4.1), encoded by (RRM2B and TXN2 and RRM1 and RRM2) or (RRM2B and TXN and RRM1 and RRM2). PMID 6121703, 8074691. KEGG R02014; MetaNetX MNXR104060, MNXR104070.
- dATP + glucose -> dADP + glucose-6-phosphate + H+ in the cytosol. MAR04487 (EC 2.7.1.1), encoded by HKDC1 or HK1 or HK2 or HK3. PMID 16906315, 7061426, 7150652, 8717435. KEGG R01139; MetaNetX MNXR105325. Closed in the default model.
- dADP + H+ + PEP -> dATP + pyruvate in the cytosol. MAR04421 (EC 2.7.1.40), encoded by PKM or PKLR. PMID 1009117, 7154942. Rhea 30729, 30727; KEGG R01138; MetaNetX MNXR97145. Closed in the default model.
- dATP + fructose -> dADP + fructose-6-phosphate + H+ in the cytosol. MAR04489 (EC 2.7.1.1), encoded by HKDC1 or HK1 or HK2 or HK3. PMID 16906315, 7061426, 7150652, 8717435. KEGG R01140; MetaNetX MNXR105327. Closed in the default model.
- ADP + dADP -> ATP + dAMP in the cytosol. MAR04480 (EC 2.7.4.11, 2.7.4.3), encoded by AK2 or ACADVL or AK6 or ACOX3 or AK1 or ACADM or AK7 or AK3 or ACAD8 or AK5 or AK9 or AK4 or AK8 or ACAD9. PMID 11768308. Rhea 23103, 23100; KEGG R01547; MetaNetX MNXR96117. Closed in the default model.
- dAMP + H2O -> deoxyadenosine + Pi in the cytosol. MAR04632 (EC 3.1.3.5), encoded by ACP3 or NT5C2 or NT5C1A or NT5C3A or NT5C or NT5E or NT5C3B or RBAK or NT5C1B or NT5M or NT5C1B-RDH14. PMID 11690631, 17405878, 6284244, 7999131. KEGG R02088; MetaNetX MNXR102036. Closed in the default model.
- dATP + mannose -> dADP + H+ + mannose-6-phosphate in the cytosol. MAR04493 (EC 2.7.1.1), encoded by HKDC1 or HK1 or HK2 or HK3. PMID 16906315, 7061426, 7150652, 8717435. KEGG R01330; MetaNetX MNXR105329. Closed in the default model.
- dATP + glucosamine -> dADP + glucosamine-6-phosphate + H+ in the cytosol. MAR04496 (EC 2.7.1.1), encoded by HKDC1 or HK1 or HK2 or HK3. PMID 16906315, 7061426, 7150652, 8717435. KEGG R01965; MetaNetX MNXR105331.
- ADP + dATP -> ATP + dADP in the cytosol. MAR04044 (EC 2.7.4.6), encoded by NME1-NME2 or NME3 or NME4 or NME5 or NME7 or NME6 or NME1 or NME2. PMID 11768308. Rhea 27677, 27674; KEGG R01137; MetaNetX MNXR101940. Closed in the default model.
- ADP + thioredoxin -> dADP + H2O + oxidized thioredoxin in the cytosol. MAR04612 (EC 1.17.4.1), encoded by (RRM2B and TXN2 and RRM1 and RRM2) or (RRM2B and TXN and RRM1 and RRM2). PMID 6121703, 8074691. KEGG R02017; MetaNetX MNXR104060.
- GTP + thioredoxin -> dGTP + H2O + oxidized thioredoxin in the cytosol. MAR04614 (EC 1.17.4.1), encoded by (RRM2B and TXN2 and RRM1 and RRM2) or (RRM2B and TXN and RRM1 and RRM2). PMID 6121703, 8074691. KEGG R02020; MetaNetX MNXR104060, MNXR104073.
- GDP + thioredoxin -> dGDP + H2O + oxidized thioredoxin in the cytosol. MAR04615 (EC 1.17.4.1), encoded by (RRM2B and TXN2 and RRM1 and RRM2) or (RRM2B and TXN and RRM1 and RRM2). PMID 6121703, 8074691. KEGG R02019; MetaNetX MNXR104060, MNXR104062.
- CTP + thioredoxin -> dCTP + H2O + oxidized thioredoxin in the cytosol. MAR04617 (EC 1.17.4.1), encoded by (RRM2B and TXN2 and RRM1 and RRM2) or (RRM2B and TXN and RRM1 and RRM2). PMID 6121703, 8074691. KEGG R02022; MetaNetX MNXR104060, MNXR104076.
- thioredoxin + UTP -> dUTP + H2O + oxidized thioredoxin in the cytosol. MAR04618 (EC 1.17.4.1), encoded by (RRM2B and TXN2 and RRM1 and RRM2) or (RRM2B and TXN and RRM1 and RRM2). PMID 6121703, 8074691. KEGG R02023; MetaNetX MNXR104060, MNXR104079.
- CDP + thioredoxin -> dCDP + H2O + oxidized thioredoxin in the cytosol. MAR04619 (EC 1.17.4.1), encoded by (RRM2B and TXN2 and RRM1 and RRM2) or (RRM2B and TXN and RRM1 and RRM2). PMID 6121703, 8074691. KEGG R02024; MetaNetX MNXR104060, MNXR104064.
- thioredoxin + UDP -> dUDP + H2O + oxidized thioredoxin in the cytosol. MAR04621 (EC 1.17.4.1), encoded by (RRM2B and TXN2 and RRM1 and RRM2) or (RRM2B and TXN and RRM1 and RRM2). PMID 6121703, 8074691. KEGG R02018; MetaNetX MNXR104060, MNXR104066.
- 5-phosphoribosyl-4-carboxy-5-aminoimidazole + H+ <-> AIR + CO2 in the cytosol. MAR04804 (EC 4.1.1.21), encoded by PAICS. PMID 4772278. KEGG R04209; MetaNetX MNXR108735, MNXR95646.
- ATP + glutamine + H2O + N-formyl-GAR -> 5-phosphoribosylformylglycinamidine + ADP + glutamate + H+ + Pi in the cytosol. MAR04808 (EC 6.3.5.3), encoded by PFAS. PMID 6722784. KEGG R04463; MetaNetX MNXR103165, MNXR108904.
- 5-phosphoribosylformylglycinamidine + ATP -> ADP + AIR + 2 H+ + Pi in the cytosol. MAR04802 (EC 6.3.3.1), encoded by GART. PMID 4084560. KEGG R04208; MetaNetX MNXR103157, MNXR108734.
- 5-phosphoribosyl-4-carboxy-5-aminoimidazole + aspartate + ATP -> ADP + H+ + Pi + SAICAR in the cytosol. MAR04810 (EC 6.3.2.6), encoded by PAICS. PMID 17224163. KEGG R04591; MetaNetX MNXR103158, MNXR108987.
- AICAR + fumarate <-> SAICAR in the cytosol. MAR04812 (EC 4.3.2.2), encoded by TNRC6B or ADSL. PMID 1872474. KEGG R04559; MetaNetX MNXR108966, MNXR95494.
- 10-formyl-THF + AICAR <-> FAICAR + THF in the cytosol. MAR04814 (EC 2.1.2.3), encoded by ATIC. PMID 11381136. KEGG R04560; MetaNetX MNXR95639.
- GTP + uridine -> GDP + H+ + UMP in the cytosol. MAR05301 (EC 2.7.1.48), encoded by UCK1 or UCK2 or UCKL1. Rhea 27651, 27650; KEGG R00968; MetaNetX MNXR105163.
- H2O2 + urate <-> alloxan + 2 H+ + urea in the extracellular. MAR06603 (EC 1.11.1.7), encoded by PRDX6 or EPX or PXDN or PXDNL or LPO. PMID 10600166. MetaNetX MNXR103755.
- ADP-ribose + H2O -> AMP + 2 H+ + ribose-5-phosphate in the cytosol. MAR07144 (EC 3.6.1.13, 3.6.1.53), encoded by TRPM2 or NUDT5 or ADPRM or NUDT9. KEGG R01054; MetaNetX MNXR106807, MNXR95480.
- H2O + hypoxanthine + O2 -> H2O2 + xanthine in the peroxisome. MAR08755 (EC 1.17.3.2), encoded by XDH. KEGG R01769; MetaNetX MNXR105229. Closed in the default model.
- H2O + NAD+ + xanthine -> H+ + NADH + urate in the peroxisome. MAR04648 (EC 1.17.1.4), encoded by XDH. PMID 11246119, 12632927. Rhea 16670, 16669; KEGG R02103; MetaNetX MNXR105225. Closed in the default model.
- H2O + O2 + xanthine -> H2O2 + urate in the peroxisome. MAR04650 (EC 1.17.3.2), encoded by XDH. PMID 16087479, 1643670, 16756494, 18600557, 8343533. Rhea 21133, 21132; KEGG R02107; MetaNetX MNXR105228. Closed in the default model.
- ADP + GTP -> ATP + GDP in the cytosol. MAR04016 (EC 2.7.4.6), encoded by NME1-NME2 or NME3 or NME4 or NME5 or NME7 or NME6 or NME1 or NME2. PMID 11768308. Rhea 27689, 27686; KEGG R00330; MetaNetX MNXR96119. Closed in the default model.
- ADP + GTP -> ATP + GDP in the mitochondria. MAR04018 (EC 2.7.4.6), encoded by NME1-NME2 or NME3 or NME4 or NME5 or NME7 or NME6 or NME1 or NME2. PMID 11768308. Rhea 27689, 27686; KEGG R00330; MetaNetX MNXR96119. Closed in the default model.
- ADP + ITP -> ATP + IDP in the cytosol. MAR04291 (EC 2.7.4.6), encoded by NME1-NME2 or NME3 or NME4 or NME5 or NME7 or NME6 or NME1 or NME2. PMID 11768308. Rhea 30350, 30347; KEGG R00722; MetaNetX MNXR101941. Closed in the default model.
- ADP + dATP -> ATP + dADP in the mitochondria. MAR04420 (EC 2.7.4.6), encoded by NME1-NME2 or NME3 or NME4 or NME5 or NME7 or NME6 or NME1 or NME2. PMID 11768308. Rhea 27676, 27674; KEGG R01137; MetaNetX MNXR101940. Closed in the default model.
- ADP + dGTP -> ATP + dGDP in the mitochondria. MAR04572 (EC 2.7.4.6), encoded by NME1-NME2 or NME3 or NME4 or NME5 or NME7 or NME6 or NME1 or NME2. PMID 11768308, 2546816, 2832402. Rhea 27692, 27690; KEGG R01857; MetaNetX MNXR96118.